A KEGG organism pathway
Organism: Xanthomonas hortorum (Prokaryotes > Bacteria > other Gammaproteobacteria > Xanthomonas)
Genes are placed on KEGG's reference pathway by orthology. The organism may not use every step.

## Reactions
Penicillin => 6-Aminopenicillanate. Penicillin + H2O <=> Carboxylate + 6-Aminopenicillanate (R02170, EC 3.5.1.11). Catalysed by penicillin G amidase: XJ27_07820, XJ27_15825.

## Other genes on the map
XJ27_21280: class

This pathway is Penicillin and cephalosporin biosynthesis - Xanthomonas hortorum.
KEGG pathway xhr00311
Class: Metabolism > Biosynthesis of other secondary metabolites

Penicillins (Penams) and cephalosporins (cephems) are beta-lactam antibiotics containing 6-aminopenicillanate (6-APA) and 7-aminocephalosporanate (7-ACA) nuclei, respectively. 6-APA and 7-ACA are key intermediates for a variety of semisynthetic penicillin and cephalosporin derivatives. Penicillins are produced only by fungi, while cephalosporins (including cephamycins) are produced by fungi and bacteria. Both antibiotics are synthesized from L-2-aminoadipate, L-cysteine and L-valine through a common pathway. It starts with the condensation of these three amino acids by the non-ribosomal peptide synthetase to form the tripeptide delta-(L-2-aminoadipyl)-L-cysteinyl-D-valine (ACV). The linear ACV tripeptide is then converted to bicyclic isopenicillin N by isopenicillin N synthase, in which the beta-lactam ring is formed. Isopenicillin N is the branch point of penicillin and cephalosporin pathways.
